One subsystem of blankName (saracardoso/Metabolic_Models), a genome-scale metabolic model of Homo sapiens: 87 reactions and 108 genes.

- 5-pp-inspP5 + H2O -> H+ + myo-inositol-hexakisphosphate + Pi in the nucleus. MAR07654 (EC 2.7.4.21), encoded by IP6K2 or PPIP5K2 or IP6K3 or PPIP5K1 or IP6K1. Closed in the default model.
- 1D-myo-inositol-1,3,4,6-tetrakisphosphate + ATP -> 1D-myo-inositol-1,3,4,5,6-pentakisphosphate + ADP + H+ in the nucleus. MAR08800 (EC 2.7.1.151), encoded by IPMK. Closed in the default model.
- 1D-myo-inositol-bisdiphosphate-tetrakisphosphate + 2 H2O -> 1D-myo-inositol-1,3,4,5,6-pentakisphosphate + H+ + Pi + PPi in the nucleus. MAR08836 (EC 2.7.4.21), encoded by IP6K2 or PPIP5K2 or IP6K3 or PPIP5K1 or IP6K1. Closed in the default model.
- H2O + PI pool -> 1,2-diacylglycerol-LD-PI pool + H+ + inositol-1-phosphate in the cytosol. MAR00663 (EC 3.1.4.11), encoded by PLCB4 or PLCH1 or PLCD4 or PLCL1 or PLCG1 or PLCB2 or PLCE1 or PLCZ1 or PLCH2 or PLCB3 or PLCL2 or PLCD3 or PLCB1 or PLCD1 or PLCG2 or PLCXD2. PMID 11509606, 7356635. Closed in the default model.
- inositol-1-phosphate -> glucose-6-phosphate in the cytosol. MAR04308 (EC 5.5.1.4), encoded by ISYNA1. PMID 12941308.
- glucose-6-phosphate -> 1D-myo-inositol-3-phosphate in the cytosol. MAR06572 (EC 5.5.1.4), encoded by ISYNA1.
- 1D-myo-inositol-3-phosphate + H2O -> inositol + Pi in the cytosol. MAR06571 (EC 3.1.3.25), encoded by BPNT2 or IMPA1 or IMPA2.
- inositol + O2 -> glucuronate + H+ + H2O in the cytosol. MAR06539 (EC 1.13.99.1), encoded by MIOX. PMID 15504367, 2226462, 6822903. Closed in the default model.
- H2O + inositol-1-phosphate -> inositol + Pi in the cytosol. MAR06540 (EC 3.1.3.25), encoded by BPNT2 or IMPA1 or IMPA2. PMID 1319157, 2829849, 2906139, 2999094. Closed in the default model.
- ATP + PI pool -> 1-phosphatidyl-1D-myo-inositol-3-phosphate + ADP + H+ in the cytosol. MAR06542 (EC 2.7.1.137), encoded by PIK3C3.
- 1-phosphatidyl-1D-myo-inositol-3-phosphate + H2O -> PI pool + Pi in the cytosol. MAR06543 (EC 3.1.3.64), encoded by MTMR12 or MTM1. PMID 7556092.
- ATP + PI pool -> 1-phosphatidyl-1D-myo-inositol-4-phosphate + ADP + H+ in the cytosol. MAR06546 (EC 2.7.1.67), encoded by PI4K2B or PI4KB or PI4K2A or PI4KA. PMID 7556092.
- 1-phosphatidyl-1D-myo-inositol-4-phosphate + H2O -> PI pool + Pi in the cytosol. MAR06547 (EC 3.1.3.-), encoded by MTMR7 or PHPT1 or MTMR1 or MTMR2 or MTMR8 or TNS2 or NT5DC3 or FIG4 or PLPPR5 or NT5C or SGPP1 or CTDSPL2 or PTPRQ or MTMR6 or DUSP11 or PTPDC1 or PLPP7 or SGPP2 or MTMR14 or INPPL1 or PMPCA or INPP5F or NT5M or PLPP6 or SACM1L or MDP1. PMID 7556092. Closed in the default model.
- ATP + PI pool -> 1-phosphatidyl-1D-myo-inositol-5-phosphate + ADP + H+ in the cytosol. MAR06579 (EC 2.7.1.68), encoded by PIP5K1B or PIP5K1A or PIP5KL1 or PIP5K1C. PMID 9211928, 10231032, 11493657, 10358929.
- 1-phosphatidyl-1D-myo-inositol-5-phosphate + ATP -> ADP + H+ + phosphatidylinositol-4,5-bisphosphate in the cytosol. MAR06554 (EC 2.7.1.149), encoded by PIP4K2A or PIP4K2C or PIP4K2B. PMID 9356448, 7567999, 11756679, 9295334, 7567999, 11756679, 9356448, 7556092.
- H2O + phosphatidylinositol-4,5-bisphosphate -> 1-phosphatidyl-1D-myo-inositol-4-phosphate + Pi in the cytosol. MAR06552 (EC 3.1.3.36), encoded by SYNJ2 or OCRL or INPP5E or SYNJ1 or INPP5B. Closed in the default model.
- 1-phosphatidyl-1D-myo-inositol-4-phosphate + ATP -> 1-phosphatidyl-1D-myo-inositol-3,4-bisphosphate + ADP + H+ in the cytosol. MAR06548 (EC 2.7.1.154), encoded by (PIK3C2A and PIK3C2B) or PIK3C2G or PIK3R5.
- 1-phosphatidyl-1D-myo-inositol-3,4-bisphosphate + H2O -> 1-phosphatidyl-1D-myo-inositol-3-phosphate + Pi in the cytosol. MAR06549 (EC 3.1.3.66), encoded by INPP4A or INPP4B.
- 1-phosphatidyl-1D-myo-inositol-3-phosphate + ATP -> 1-phosphatidyl-myo-inositol-3,5-bisphosphate + ADP + H+ in the cytosol. MAR06544 (EC 2.7.1.150), encoded by PIKFYVE. PMID 9211928, 10231032, 11493657, 10358929.
- 1-phosphatidyl-myo-inositol-3,5-bisphosphate + H2O -> 1-phosphatidyl-1D-myo-inositol-3-phosphate + Pi in the cytosol. MAR06545 (EC 3.1.3.-), encoded by MTMR7 or PHPT1 or MTMR1 or MTMR2 or MTMR8 or TNS2 or NT5DC3 or FIG4 or PLPPR5 or NT5C or SGPP1 or CTDSPL2 or PTPRQ or MTMR6 or DUSP11 or PTPDC1 or PLPP7 or SGPP2 or MTMR14 or INPPL1 or PMPCA or INPP5F or ASB12 or NT5M or PLPP6 or SACM1L or MDP1.
- 1-phosphatidyl-1D-myo-inositol-3-phosphate + ATP -> 1-phosphatidyl-1D-myo-inositol-3,4-bisphosphate + ADP + H+ in the cytosol. MAR08813 (EC 2.7.1.68), encoded by PIP5K1B or PIP5K1A or PIP5KL1 or PIP5K1C. Closed in the default model.
- 1-phosphatidyl-1D-myo-inositol-3,4-bisphosphate + H2O -> 1-phosphatidyl-1D-myo-inositol-4-phosphate + Pi in the cytosol. MAR06550 (EC 3.1.3.67), encoded by TPTE2 or PTEN. Closed in the default model.
- 1-phosphatidyl-1D-myo-inositol-4-phosphate + ATP -> ADP + H+ + phosphatidylinositol-4,5-bisphosphate in the cytosol. MAR06551 (EC 2.7.1.68), encoded by PIP5K1B or PIP5K1A or PIP5KL1 or PIP5K1C. Closed in the default model.
- H2O + phosphatidylinositol-4,5-bisphosphate -> 1-phosphatidyl-1D-myo-inositol-5-phosphate + Pi in the cytosol. MAR06553 (EC 3.1.3.78), encoded by PIP4P2 or PIP4P1. Closed in the default model.
- 1-phosphatidyl-1D-myo-inositol-5-phosphate + H2O -> PI pool + Pi in the cytosol. MAR06583 (EC 3.1.3.67), encoded by TPTE2 or PTEN. PMID 7556092, 9367831. Closed in the default model.
- 1-phosphatidyl-1D-myo-inositol-5-phosphate + ATP -> 1-phosphatidyl-myo-inositol-3,5-bisphosphate + ADP + H+ in the cytosol. MAR06587 (EC 2.7.1.137), encoded by PIK3C3. PMID 9211928, 9043658, 11493657, 10358929.
- 1-phosphatidyl-1D-myo-inositol-5-phosphate + ATP -> ADP + H+ + phosphatidylinositol-3,5-bisphosphate in the cytosol. MAR08824 (EC 2.7.1.137), encoded by PIK3C3.
- H2O + phosphatidylinositol-3,5-bisphosphate -> 1-phosphatidyl-1D-myo-inositol-5-phosphate + Pi in the cytosol. MAR06591 (EC 3.1.3.-), encoded by MTMR7 or PHPT1 or MTMR1 or MTMR2 or MTMR8 or TNS2 or NT5DC3 or FIG4 or PLPPR5 or NT5C or SGPP1 or CTDSPL2 or PTPRQ or MTMR6 or DUSP11 or PTPDC1 or PLPP7 or SGPP2 or MTMR14 or INPPL1 or PMPCA or INPP5F or NT5M or PLPP6 or SACM1L or MDP1. PMID 7556092.
- ATP + phosphatidylinositol-3,5-bisphosphate -> ADP + H+ + phosphatidylinositol-3,4,5-trisphosphate in the cytosol. MAR06595 (EC 2.7.1.68), encoded by PIP5K1B or PIP5K1A or PIP5KL1 or PIP5K1C. PMID 9211928, 10231032, 11493657, 10358929. Closed in the default model.
- H2O + phosphatidylinositol-3,4,5-trisphosphate -> phosphatidylinositol-4,5-bisphosphate + Pi in the cytosol. MAR06556 (EC 3.1.3.67), encoded by TPTE2 or PTEN. Closed in the default model.
- ATP + phosphatidylinositol-4,5-bisphosphate -> ADP + H+ + phosphatidylinositol-3,4,5-trisphosphate in the cytosol. MAR06555 (EC 2.7.1.153), encoded by (PIK3CA and PIK3R1) or PIK3CB or PIK3R2 or PIK3CG or PIK3R3 or HCST or PIK3R5 or PIK3CD or PIK3R6. Closed in the default model.
- H2O + phosphatidylinositol-3,4,5-trisphosphate -> 1-phosphatidyl-1D-myo-inositol-3,4-bisphosphate + Pi in the cytosol. MAR06557 (EC 3.1.3.-), encoded by MTMR7 or PHPT1 or MTMR1 or MTMR2 or MTMR8 or TNS2 or NT5DC3 or FIG4 or PLPPR5 or NT5C or SGPP1 or CTDSPL2 or PTPRQ or MTMR6 or DUSP11 or PTPDC1 or PLPP7 or SGPP2 or MTMR14 or INPPL1 or PMPCA or INPP5F or ASB12 or NT5M or PLPP6 or SACM1L or MDP1. PMID 7556092. Closed in the default model.
- 1-phosphatidyl-1D-myo-inositol-3,4-bisphosphate + ATP -> ADP + H+ + phosphatidylinositol-3,4,5-trisphosphate in the cytosol. MAR06592 (EC 2.7.1.68), encoded by PIP5K1B or PIP5K1A or PIP5KL1 or PIP5K1C. PMID 9211928, 10231032, 11493657, 10358929. Closed in the default model.
- H2O + phosphatidylinositol-3,4,5-trisphosphate -> phosphatidylinositol-3,5-bisphosphate + Pi in the cytosol. MAR06558 (EC 3.1.3.67), encoded by TPTE2 or PTEN. PMID 7556092. Closed in the default model.
- H2O + phosphatidylinositol-4,5-bisphosphate -> 1,2-diacylglycerol-LD-PI pool + D-myo-inositol-1,4,5-trisphosphate + H+ in the cytosol. MAR06559 (EC 3.1.4.11), encoded by PLCB4 or PLCH1 or PLCD4 or PLCL1 or PLCG1 or PLCB2 or PLCE1 or PLCZ1 or PLCH2 or PLCB3 or PLCL2 or PLCD3 or PLCB1 or PLCD1 or PLCG2 or PLCXD2.
- D-myo-inositol-1,4,5-trisphosphate + H2O -> 1D-myo-inositol-1,4-bisphosphate + Pi in the cytosol. MAR06560 (EC 3.1.3.56), encoded by INPP5A or INPP5K or INPP5J. Closed in the default model.
- 1D-myo-inositol-1,4-bisphosphate + H2O -> 1D-myo-inositol-4-phosphate + Pi in the cytosol. MAR06561 (EC 3.1.3.57), encoded by INPP1.
- 1D-myo-inositol-4-phosphate + H2O -> inositol + Pi in the cytosol. MAR06562 (EC 3.1.3.25), encoded by BPNT2 or IMPA1 or IMPA2.
- 1D-myo-inositol-1,4-bisphosphate + H2O -> inositol-1-phosphate + Pi in the cytosol. MAR08806, no gene assigned. Closed in the default model.
- ATP + D-myo-inositol-1,4,5-trisphosphate -> 1D-myo-inositol-1,3,4,5-tetrakisphosphate + ADP + H+ in the cytosol. MAR06563 (EC 2.7.1.127), encoded by ITPKC or ITPKA or ITPKB.
- 1D-myo-inositol-1,3,4,5-tetrakisphosphate + H2O -> D-myo-inositol-1,4,5-trisphosphate + Pi in the cytosol. MAR06564 (EC 3.1.3.62), encoded by MINPP1. Closed in the default model.
- ATP + D-myo-inositol-1,4,5-trisphosphate -> 1D-myo-inositol-1,4,5,6-tetrakisphosphate + ADP + H+ in the cytosol. MAR06573 (EC 2.7.1.151), encoded by IPMK. Closed in the default model.
- 1D-myo-inositol-1,4,5,6-tetrakisphosphate + ATP -> 1D-myo-inositol-1,3,4,5,6-pentakisphosphate + ADP + H+ in the cytosol. MAR06574 (EC 2.7.1.151), encoded by IPMK. Closed in the default model.
- 1D-myo-inositol-1,3,4,5,6-pentakisphosphate + ATP -> ADP + H+ + myo-inositol-hexakisphosphate in the cytosol. MAR06576 (EC 2.7.1.158), encoded by IPPK.
- ATP + myo-inositol-hexakisphosphate -> 5-pp-inspP5 + ADP in the cytosol. MAR07652 (EC 2.7.4.21), encoded by IP6K2 or PPIP5K2 or IP6K3 or PPIP5K1 or IP6K1.
- 5-pp-inspP5 + H2O -> H+ + myo-inositol-hexakisphosphate + Pi in the cytosol. MAR07655 (EC 3.6.1.52), encoded by NUDT10 or NUDT4 or NUDT11 or NUDT3. Closed in the default model.
- 5-pp-inspP5 + ATP -> 1D-myo-inositol-bisdiphosphate-tetrakisphosphate + ADP in the cytosol. MAR07656 (EC 2.7.4.24), encoded by PPIP5K2 or PPIP5K1.
- 1D-myo-inositol-bisdiphosphate-tetrakisphosphate + 2 H2O -> 1D-myo-inositol-1,3,4,5,6-pentakisphosphate + H+ + Pi + PPi in the cytosol. MAR08835 (EC 2.7.4.21), encoded by IP6K2 or PPIP5K2 or IP6K3 or PPIP5K1 or IP6K1.
- 1D-myo-inositol-1,3,4,5,6-pentakisphosphate + H2O -> 1D-myo-inositol-1,4,5,6-tetrakisphosphate + Pi in the cytosol. MAR10067, encoded by IPMK.
- 1D-myo-inositol-1,4,5,6-tetrakisphosphate + H2O -> D-myo-inositol-1,4,5-trisphosphate + Pi in the cytosol. MAR10068, no gene assigned.
- 1D-myo-inositol-1,3,4,5-tetrakisphosphate + H2O -> 1D-myo-inositol-1,3,4-trisphosphate + Pi in the cytosol. MAR06565 (EC 3.1.3.56, 3.1.3.86), encoded by INPP5A or INPP5K or INPP5D or INPP5J.
- 1D-myo-inositol-1,3,4-trisphosphate + ATP -> 1D-myo-inositol-1,3,4,5-tetrakisphosphate + ADP + H+ in the cytosol. MAR06566 (EC 2.7.1.159), encoded by ITPK1.
- 1D-myo-inositol-1,3,4-trisphosphate + ATP -> 1D-myo-inositol-1,3,4,6-tetrakisphosphate + ADP + H+ in the cytosol. MAR06567 (EC 2.7.1.159), encoded by ITPK1.
- 1D-myo-inositol-1,3,4,6-tetrakisphosphate + ATP -> 1D-myo-inositol-1,3,4,5,6-pentakisphosphate + ADP + H+ in the cytosol. MAR06568 (EC 2.7.1.140), encoded by IPMK.
- 1D-myo-inositol-1,3,4-trisphosphate + H2O -> 1D-myo-inositol-3,4-bisphosphate + Pi in the cytosol. MAR06569 (EC 3.1.3.57), encoded by INPP1.
- 1D-myo-inositol-3,4-bisphosphate + H2O -> 1D-myo-inositol-3-phosphate + Pi in the cytosol. MAR06570 (EC 3.1.3.66), encoded by INPP4A or INPP4B.
- 1D-myo-inositol-1,3,4-trisphosphate + H2O -> inositol-1,3-bisphosphate + Pi in the cytosol. MAR08801, no gene assigned.
- H2O + inositol-1,3-bisphosphate -> inositol-1-phosphate + Pi in the cytosol. MAR08802, encoded by MTM1.
- 1-phosphatidyl-1D-myo-inositol-4-phosphate + H2O -> 1,2-diacylglycerol-LD-PI pool + 1D-myo-inositol-1,4-bisphosphate + H+ in the cytosol. MAR08822 (EC 3.1.4.11), encoded by PLCB4 or PLCH1 or PLCD4 or PLCL1 or PLCG1 or PLCB2 or PLCE1 or PLCZ1 or PLCH2 or PLCB3 or PLCL2 or PLCD3 or PLCB1 or PLCD1 or PLCG2 or PLCXD2.
- 1-phosphatidyl-1D-myo-inositol-3-phosphate + ATP -> ADP + H+ + phosphatidylinositol-3,5-bisphosphate in the cytosol. MAR08815 (EC 2.7.1.68), encoded by PIP5K1B or PIP5K1A or PIP5KL1 or PIP5K1C. Closed in the default model.
- ATP + PI pool -> 1-phosphatidyl-1D-myo-inositol-5-phosphate + ADP + H+ in the Golgi apparatus. MAR06580 (EC 2.7.1.68), encoded by PIP5K1B or PIP5K1A or PIP5KL1 or PIP5K1C. PMID 9211928, 10231032, 11493657, 10358929. Closed in the default model.
- 1-phosphatidyl-1D-myo-inositol-5-phosphate + H2O -> PI pool + Pi in the Golgi apparatus. MAR06584 (EC 3.1.3.67), encoded by TPTE2 or PTEN. PMID 7556092, 9367831. Closed in the default model.
- ATP + PI pool -> 1-phosphatidyl-1D-myo-inositol-5-phosphate + ADP + H+ in the endoplasmic reticulum. MAR06581 (EC 2.7.1.68), encoded by PIP5K1B or PIP5K1A or PIP5KL1 or PIP5K1C. PMID 9211928, 10231032, 11493657, 10358929. Closed in the default model.
- 1-phosphatidyl-1D-myo-inositol-5-phosphate + H2O -> PI pool + Pi in the endoplasmic reticulum. MAR06585 (EC 3.1.3.67), encoded by TPTE2 or PTEN. PMID 7556092, 9367831. Closed in the default model.
- 1D-myo-inositol-1,3,4,5-tetrakisphosphate + ATP -> 1D-myo-inositol-1,3,4,5,6-pentakisphosphate + ADP + H+ in the nucleus. MAR08799 (EC 2.7.1.151), encoded by IPMK. Closed in the default model.
- 1D-myo-inositol-1,4,5,6-tetrakisphosphate + ATP -> 1D-myo-inositol-1,3,4,5,6-pentakisphosphate + ADP + H+ in the nucleus. MAR08803 (EC 2.7.1.151), encoded by IPMK. Closed in the default model.
- ATP + D-myo-inositol-1,4,5-trisphosphate -> 1D-myo-inositol-1,4,5,6-tetrakisphosphate + ADP + H+ in the nucleus. MAR08804 (EC 2.7.1.151), encoded by IPMK. Closed in the default model.
- ATP + D-myo-inositol-1,4,5-trisphosphate -> 1D-myo-inositol-1,3,4,5-tetrakisphosphate + ADP + H+ in the nucleus. MAR08805 (EC 2.7.1.151), encoded by IPMK. Closed in the default model.
- H2O + phosphatidylinositol-3,4,5-trisphosphate -> phosphatidylinositol-4,5-bisphosphate + Pi in the nucleus. MAR08807 (EC 3.1.3.67), encoded by PTEN. Closed in the default model.
- ATP + phosphatidylinositol-4,5-bisphosphate -> ADP + H+ + phosphatidylinositol-3,4,5-trisphosphate in the nucleus. MAR08816, encoded by PIK3CB or PIK3CG or PIK3CA or PIK3CD. Closed in the default model.
- H2O + phosphatidylinositol-3,4,5-trisphosphate -> 1-phosphatidyl-1D-myo-inositol-3,4-bisphosphate + Pi in the nucleus. MAR08808, encoded by INPPL1 or INPP5D. Closed in the default model.
- 1-phosphatidyl-1D-myo-inositol-3,4-bisphosphate + H2O -> 1-phosphatidyl-1D-myo-inositol-4-phosphate + Pi in the nucleus. MAR08809, encoded by MTM1.
- 1-phosphatidyl-1D-myo-inositol-4-phosphate + ATP -> 1-phosphatidyl-1D-myo-inositol-3,4-bisphosphate + ADP + H+ in the nucleus. MAR08819, encoded by (PIK3C2A and PIK3C2B) or PIK3C2G.
- 1-phosphatidyl-1D-myo-inositol-3,4-bisphosphate + H2O -> 1-phosphatidyl-1D-myo-inositol-3-phosphate + Pi in the nucleus. MAR08810, encoded by INPP4A or INPP4B.
- 1-phosphatidyl-1D-myo-inositol-3-phosphate + H2O -> PI pool + Pi in the nucleus. MAR08812, encoded by MTM1.
- ATP + PI pool -> 1-phosphatidyl-1D-myo-inositol-3-phosphate + ADP + H+ in the nucleus. MAR08829, encoded by PIK3C3.
- 1-phosphatidyl-1D-myo-inositol-3-phosphate + ATP -> 1-phosphatidyl-1D-myo-inositol-3,4-bisphosphate + ADP + H+ in the nucleus. MAR08814, encoded by PIP5K1B or PIP5K1A or PIP5KL1 or PIP5K1C.
- 1-phosphatidyl-1D-myo-inositol-3,4-bisphosphate + ATP -> ADP + H+ + phosphatidylinositol-3,4,5-trisphosphate in the nucleus. MAR08811, encoded by PIP5K1B or PIP5K1A or PIP5KL1 or PIP5K1C. Closed in the default model.
- ATP + PI pool -> 1-phosphatidyl-1D-myo-inositol-4-phosphate + ADP + H+ in the nucleus. MAR08830, encoded by PI4K2B or PI4KB or PI4K2A or PI4KA. Closed in the default model.
- 1-phosphatidyl-1D-myo-inositol-4-phosphate + H2O -> PI pool + Pi in the nucleus. MAR08820, no gene assigned. Closed in the default model.
- ATP + PI pool -> 1-phosphatidyl-1D-myo-inositol-5-phosphate + ADP + H+ in the nucleus. MAR08831, encoded by PIP5K1B or PIP5K1A or PIP5KL1 or PIP5K1C.
- 1-phosphatidyl-1D-myo-inositol-5-phosphate + ATP -> ADP + H+ + phosphatidylinositol-4,5-bisphosphate in the nucleus. MAR08826, encoded by PIP4K2A or PIP4K2C or PIP4K2B.
- H2O + phosphatidylinositol-4,5-bisphosphate -> 1-phosphatidyl-1D-myo-inositol-4-phosphate + Pi in the nucleus. MAR08817, encoded by SYNJ2 or OCRL or INPP5E or SYNJ1 or INPP5B. Closed in the default model.
- 1-phosphatidyl-1D-myo-inositol-4-phosphate + ATP -> ADP + H+ + phosphatidylinositol-4,5-bisphosphate in the nucleus. MAR08821, encoded by PIP5K1B or PIP5K1A or PIP5KL1 or PIP5K1C. Closed in the default model.
- H2O + phosphatidylinositol-4,5-bisphosphate -> D-myo-inositol-1,4,5-trisphosphate + H+ + 1,2-diacylglycerol-LD-PI pool in the nucleus. MAR08818 (EC 3.1.4.11), encoded by PLCB4 or PLCD4 or PLCG1 or PLCB2 or PLCE1 or PLCZ1 or PLCB3 or PLCD3 or PLCB1 or PLCD1 or PLCG2. Closed in the default model.
- 1-phosphatidyl-1D-myo-inositol-4-phosphate + H2O -> 1D-myo-inositol-1,4-bisphosphate + H+ + 1,2-diacylglycerol-LD-PI pool in the nucleus. MAR08823 (EC 3.1.4.11), encoded by PLCB1. Closed in the default model.
- H2O + PI pool -> H+ + inositol-1-phosphate + 1,2-diacylglycerol-LD-PI pool in the nucleus. MAR08833 (EC 3.1.4.11), encoded by PLCB1. Closed in the default model.

Subsystem: Inositol phosphate metabolism